One subsystem of AGORA2 Porphyromonas asaccharolytica DSM 20707, a genome-scale metabolic model of Porphyromonas asaccharolytica DSM 20707, version 2.01: 18 reactions and 3 genes.
Reactions are grouped by the subsystem they have in other AGORA2 strains.

1. Hydrolysis of L-alanyl-L-aspartate, EC 3.4.11.23
   L-alanyl-L-aspartate + H2O <-> L-alanine + L-aspartate  (cytoplasm)
   Genes: g.3543.peg.746 or g.3543.peg.1643 or g.3543.peg.679

2. Hydrolysis of L-alanyl-L-glutamine, EC 3.4.11.23
   L-alanyl-L-glutamine + H2O <-> L-alanine + L-glutamine  (cytoplasm)
   Genes: g.3543.peg.746 or g.3543.peg.679 or g.3543.peg.1643

3. Hydrolysis of L-alanyl-L-glutamate, EC 3.4.11.23
   L-alanyl-L-glutamate + H2O <-> L-alanine + L-glutamate  (cytoplasm)
   Genes: g.3543.peg.746 or g.3543.peg.1643 or g.3543.peg.679

4. Hydrolysis of L-alanylglycine, EC 3.4.11.23
   L-alanylglycine + H2O <-> L-alanine + Glycine  (cytoplasm)
   Genes: g.3543.peg.746 or g.3543.peg.1643 or g.3543.peg.679

5. Hydrolysis of L-alanyl-L-histidine, EC 3.4.11.23
   L-alanyl-L-histidine + H2O <-> L-alanine + L-histidine  (cytoplasm)
   Genes: g.3543.peg.746 or g.3543.peg.1643 or g.3543.peg.679

6. Hydrolysis of L-alanyl-L-leucine, EC 3.4.11.23
   L-alanyl-L-leucine + H2O <-> L-alanine + L-leucine  (cytoplasm)
   Genes: g.3543.peg.746 or g.3543.peg.1643 or g.3543.peg.679

7. Hydrolysis of L-alanyl-L-threonine, EC 3.4.11.23
   L-alanyl-L-threonine + H2O <-> L-alanine + L-threonine  (cytoplasm)
   Genes: g.3543.peg.746 or g.3543.peg.679 or g.3543.peg.1643

8. Hydrolysis of L-methionyl-L-alanine, EC 3.4.11.23
   H2O + L-methionyl-L-alanine <-> L-alanine + L-methionine  (cytoplasm)
   Genes: g.3543.peg.746 or g.3543.peg.1643 or g.3543.peg.679

9. Hydrolysis of Glycyl-L-methionine, EC 3.4.11.23
   Glycyl-L-methionine + H2O <-> Glycine + L-methionine  (cytoplasm)
   Genes: g.3543.peg.746 or g.3543.peg.1643 or g.3543.peg.679

10. Hydrolysis of Glycyl-L-asparagine, EC 3.4.11.23
   Glycyl-L-asparagine + H2O <-> L-asparagine + Glycine  (cytoplasm)
   Genes: g.3543.peg.746 or g.3543.peg.679 or g.3543.peg.1643

11. Hydrolysis of Glycyl-L-aspartate, EC 3.4.11.23
   Glycyl-L-aspartate + H2O <-> L-aspartate + Glycine  (cytoplasm)
   Genes: g.3543.peg.746 or g.3543.peg.679 or g.3543.peg.1643

12. Hydrolysis of Glycyl-L-glutamine, EC 3.4.11.23
   Glycyl-L-glutamine + H2O <-> L-glutamine + Glycine  (cytoplasm)
   Genes: g.3543.peg.746 or g.3543.peg.1643 or g.3543.peg.679

13. Hydrolysis of Glycyl-L-glutamate, EC 3.4.11.23
   Glycyl-L-glutamate + H2O <-> L-glutamate + Glycine  (cytoplasm)
   Genes: g.3543.peg.746 or g.3543.peg.679 or g.3543.peg.1643

14. Hydrolysis of Glycylleucine, EC 3.4.11.2
   Glycylleucine + H2O <-> Glycine + L-leucine  (cytoplasm)
   Genes: g.3543.peg.746 or g.3543.peg.1643 or g.3543.peg.679

15. Hydrolysis of Glycylphenylalanine, EC 3.4.11.2
   Glycylphenylalanine + H2O <-> Glycine + L-phenylalanine  (cytoplasm)
   Genes: g.3543.peg.746 or g.3543.peg.679 or g.3543.peg.1643

16. Hydrolysis of Prolylglycine, EC 3.4.13.18
   Glycylproline + H2O <-> Glycine + L-proline  (cytoplasm)
   Genes: g.3543.peg.746 or g.3543.peg.679 or g.3543.peg.1643

17. Hydrolysis of Glycyl-L-tyrosine, EC 3.4.11.23
   Glycyl-L-tyrosine + H2O <-> Glycine + L-tyrosine  (cytoplasm)
   Genes: g.3543.peg.746 or g.3543.peg.1643 or g.3543.peg.679

18. Gly-Cys aminopeptidase
   Gly-Cys + H2O -> L-cysteine + Glycine  (cytoplasm)
   Genes: g.3543.peg.746 or g.3543.peg.1643 or g.3543.peg.679

Genes: g.3543.peg.746, g.3543.peg.1643, g.3543.peg.679

Subsystem: Peptide metabolism